Rectum.out.p_ctg.gfa.seq.fa.len.circular.fa.121 (ParkinsonLab/ChickenGIT_modeling): 3-methylbutanol biosynthesis (engineered)
Organism: an organism or community that the file does not name
17 reactions and 3 genes.

reaction | equation | compartment | EC | gene rule | PMID
Ethanol:NAD+ oxidoreductase | NAD + Ethanol <=> H+ + NADH + Acetaldehyde | cytosol | 1.1.1.1 | Rectum_out_p_ctg_gfa_seq_fa_len_circular_1647794_1650373 | -
Glycerol:NAD+ oxidoreductase | NAD + Glycerol <=> H+ + NADH + D-Glyceraldehyde | cytosol | 1.1.1.1 | Rectum_out_p_ctg_gfa_seq_fa_len_circular_1647794_1650373 or Rectum_out_p_ctg_gfa_seq_fa_len_circular_435827_436600 | -
Retinol:NAD+ oxidoreductase | NAD + Retinol <=> H+ + NADH + Retinal | cytosol | 1.1.1.1 | Rectum_out_p_ctg_gfa_seq_fa_len_circular_1647794_1650373 | -
Propane-1,3-diol:NAD+ 1-oxidoreductase | H+ + NADH + Propanal <=> NAD + Optal | cytosol | 1.1.1.1 | Rectum_out_p_ctg_gfa_seq_fa_len_circular_1647794_1650373 or Rectum_out_p_ctg_gfa_seq_fa_len_circular_599145_598000 | -
Phenylethylalcohol:NAD+ oxidoreductase | NAD + 2-phenylethanol <=> H+ + NADH + alpha-Tolualdehyde | cytosol | 1.1.1.1 | Rectum_out_p_ctg_gfa_seq_fa_len_circular_1647794_1650373 | -
4-Hydroxyphenylethanol:NAD+ oxidoreductase | NAD + Tyrosol <=> H+ + NADH + 4-Hydroxyphenylacetaldehyde | cytosol | 1.1.1.1 | Rectum_out_p_ctg_gfa_seq_fa_len_circular_1647794_1650373 | -
rxn03282 | NAD + 5beta-Cholestane-3alpha,7alpha,26-triol <=> H+ + NADH + 3alpha,7alpha-Dihydroxy-5beta-cholestan-26-al | cytosol | 1.1.1.1 | Rectum_out_p_ctg_gfa_seq_fa_len_circular_1647794_1650373 | -
3,4-Dihydroxyphenylethyleneglycol:NAD+ oxidoreductase | NAD + 3,4-Dihydroxyphenylethyleneglycol <=> H+ + NADH + 3,4-Dihydroxymandelaldehyde | cytosol | 1.1.1.1 | Rectum_out_p_ctg_gfa_seq_fa_len_circular_1647794_1650373 | -
3-Methylbutanol:NAD(P) oxidoreductase | NAD + Isoamyl alcohol <=> H+ + NADH + 3-Methylbutanal | cytosol | 1.1.1.1 | Rectum_out_p_ctg_gfa_seq_fa_len_circular_1647794_1650373 | -
1-hydroxymethylnaphthalene:NAD+ oxidoreductase | NAD + 1-Naphthalenemethanol <=> H+ + NADH + 1-Naphthaldehyde | cytosol | 1.1.1.1 | Rectum_out_p_ctg_gfa_seq_fa_len_circular_1647794_1650373 | -
(2-naphthyl)methanol:NAD+ oxidoreductase | NAD + (2-Naphthyl)methanol <=> H+ + NADH + 2-Naphthaldehyde | cytosol | 1.1.1.1 | Rectum_out_p_ctg_gfa_seq_fa_len_circular_1647794_1650373 | -
Trichloroethanol:NAD+ oxidoreductase | H+ + NADH + Chloral hydrate => H2O + NAD + Trichloroethanol | cytosol | 1.1.1.1 | Rectum_out_p_ctg_gfa_seq_fa_len_circular_1647794_1650373 | -
alcophosphamide:NAD+ oxidoreductase | H+ + NADH + Aldophosphamide <=> NAD + Alcophosphamide | cytosol | 1.1.1.1 | Rectum_out_p_ctg_gfa_seq_fa_len_circular_1647794_1650373 | -
2-phenyl-1,3-propanediol monocarbamate:NAD+ oxidoreductase | NAD + 2-Phenyl-1,3-propanediol monocarbamate <=> H+ + NADH + 3-Carbamoyl-2-phenylpropionaldehyde | cytosol | 1.1.1.1 | Rectum_out_p_ctg_gfa_seq_fa_len_circular_1647794_1650373 | -
4-hydroxy-5-phenyltetrahydro-1,3-oxazin-2-one:NAD+ oxidoreductase | NAD + 4-Hydroxy-5-phenyltetrahydro-1,3-oxazin-2-one <=> H+ + NADH + 5-Phenyl-1,3-oxazinane-2,4-dione | cytosol | 1.1.1.1 | Rectum_out_p_ctg_gfa_seq_fa_len_circular_1647794_1650373 | -
trans-3-Chloro-2-propene-1-ol:NAD+ oxidoreductase | NAD + trans-3-Chloro-2-propene-1-ol <=> H+ + NADH + 3-Chloroallyl aldehyde | cytosol | 1.1.1.1 | Rectum_out_p_ctg_gfa_seq_fa_len_circular_1647794_1650373 | -
cis-3-Chloro-2-propene-1-ol:NAD+ oxidoreductase | NAD + cis-3-Chloro-2-propene-1-ol <=> H+ + NADH + cis-3-Chloroallyl aldehyde | cytosol | 1.1.1.1 | Rectum_out_p_ctg_gfa_seq_fa_len_circular_1647794_1650373 | -

Genes: Rectum_out_p_ctg_gfa_seq_fa_len_circular_1647794_1650373, Rectum_out_p_ctg_gfa_seq_fa_len_circular_435827_436600, Rectum_out_p_ctg_gfa_seq_fa_len_circular_599145_598000